Terpenoid backbone biosynthesis in Lentilactobacillus parabuchneri
Subsystem of Lactobacillus parabuchneri strain FAM23281 (Tjmoutinho/Lactobacillus), a genome-scale metabolic model of Lentilactobacillus parabuchneri. It holds 10 reactions and 9 genes.
The model file names no subsystems; reactions are grouped by the subsystem or pathway that their identifiers have in BiGG, VMH, KEGG or MetaCyc, so a group may be only a fragment of its pathway.

- ATP + 4--cytidine5-diphospho-2-C-methyl-D-erythritol ⇌ ADP + H+ + 2-phospho-4--cytidine5-diphospho-2-C-methyl-D-erythritol in the cytosol. ATP:4-(Cytidine 5'-diphospho)-2-C-methyl-D-erythritol 2-phosphotransferase (EC 2.7.1.148), encoded by 152331__SBML_DOT!SBML_DOT__peg_._1739.
- ATP + Mevalonic acid ⇌ ADP + H+ + 5-phosphomevalonate in the cytosol. ATP:(R)-mevalonate 5-phosphotransferase (EC 2.7.1.36), encoded by 152331__SBML_DOT!SBML_DOT__peg_._2197 or 152331__SBML_DOT!SBML_DOT__peg_._1077.
- ATP + H+ + 5-phosphomevalonate ⇌ ADP + 5-diphosphomevalonate in the cytosol. ATP:(R)-5-phosphomevalonate phosphotransferase (EC 2.7.4.2), encoded by 152331__SBML_DOT!SBML_DOT__peg_._2199.
- ATP + 5-diphosphomevalonate → ADP + Phosphate + CO2 + Isopentenyldiphosphate in the cytosol. ATP:(R)-5-diphosphomevalonate carboxy-lyase (adding ATP; isopentenyl-diphosphate-forming) (EC 4.1.1.33), encoded by 152331__SBML_DOT!SBML_DOT__peg_._2198.
- Isopentenyldiphosphate ⇌ DMAPP in the cytosol. Isopentenyl-diphosphate delta3-delta2-isomerase (EC 5.3.3.2), encoded by 152331__SBML_DOT!SBML_DOT__peg_._2200.
- Isopentenyldiphosphate + DMAPP → PPi + H+ + Geranyldiphosphate in the cytosol. Dimethylallyl-diphosphate:isopentenyl-diphosphate (EC 2.5.1.1), encoded by 152331__SBML_DOT!SBML_DOT__peg_._2122.
- Isopentenyldiphosphate + Geranyldiphosphate → PPi + H+ + Farnesyldiphosphate in the cytosol. Geranyl-diphosphate:isopentenyl-diphosphate geranyltrans-transferase (EC 2.5.1.10), encoded by 152331__SBML_DOT!SBML_DOT__peg_._2122 or 152331__SBML_DOT!SBML_DOT__peg_._2122.
- 8 Isopentenyldiphosphate + Farnesyldiphosphate ⇌ 8 PPi + 8 H+ + Bactoprenyl diphosphate in the cytosol. Undecaprenyl diphosphate synthase (EC 2.5.1.31), encoded by 152331__SBML_DOT!SBML_DOT__peg_._2291.
- 3 Isopentenyldiphosphate + Farnesyldiphosphate → 3 PPi + 3 H+ + all-trans-Hexaprenyl diphosphate in the cytosol. (2E,6E)-farnesyl-diphosphate:isopentenyl-diphosphate farnesyltranstransferase (adding 3 isopentenyl units) (EC 2.5.1.83), no gene assigned.
- 2 NAD + CoA + Mevalonic acid ⇌ 2 NADH + 2 H+ + HMG-CoA in the cytosol. (R)-Mevalonate:NAD+ oxidoreductase (CoA-acetylating) (EC 1.1.1.88), encoded by 152331__SBML_DOT!SBML_DOT__peg_._1730.

Genes: 152331__SBML_DOT!SBML_DOT__peg_._2200, 152331__SBML_DOT!SBML_DOT__peg_._1739, 152331__SBML_DOT!SBML_DOT__peg_._2198, 152331__SBML_DOT!SBML_DOT__peg_._2197, 152331__SBML_DOT!SBML_DOT__peg_._1077, 152331__SBML_DOT!SBML_DOT__peg_._1730, 152331__SBML_DOT!SBML_DOT__peg_._2122, 152331__SBML_DOT!SBML_DOT__peg_._2199, 152331__SBML_DOT!SBML_DOT__peg_._2291